# De Novo Triacylglycerol Biosynthesis TG(20:0/15:0/10:0) (SMP0026169, PW027044)

Organism: Homo sapiens
Category: Metabolite Pathway / Metabolic

## Description
A triglyceride (TG, triacylglycerol, TAG, or triacylglyceride) is an ester derived from glycerol and three fatty acids. Triglycerides are the main constituents of body fat in humans and other animals, as well as vegetable fat. They are also present in the blood to enable the bidirectional transference of adipose fat and blood glucose from the liver, and are a major component of human skin oils. (Wikipedia) De novo biosynthesis of triglycerides is also known as the phosphatidic acid pathway, and it is mainly associated with the liver and adipose tissue. All membrane-localized enzymes are coloured dark green in the image. First, dihydroxyacetone phosphate (or glycerone phosphate) from glycolysis is used by the cytosolic enzyme glycerol-3-phosphate dehydrogenase [NAD(+)] to synthesize sn-glycerol 3-phosphate. Second, the mitochondrial outer membrane enzyme glycerol-3-phosphate acyltransferase esterifies an acyl-group to the sn-1 position of sn-glycerol 3-phosphate to form 1-acyl-sn-glycerol 3-phosphate (lysophosphatidic acid or LPA). The next three steps are localized to the endoplasmic reticulum membrane. The enzyme 1-acyl-sn-glycerol-3-phosphate acyltransferase converts LPA into phosphatidic acid (1,2-diacyl-sn-glycerol 3-phosphate) by esterifying an acyl-group to the sn-2 position of the glycerol backbone. Next, magnesium-dependent phosphatidate phosphatase catalyzes the conversion of phosphatidic acid into diacylglycerol. Last, the enzyme diacylglycerol O-acyltransferase synthesizes triacylglycerol from diacylglycerol and a fatty acyl-CoA.

## Proteins
Glycerol-3-phosphate acyltransferase 1, mitochondrial (GPAM, Q9HCL2); Glycerol-3-phosphate dehydrogenase [NAD(+)], cytoplasmic (GPD1, P21695); 1-acyl-sn-glycerol-3-phosphate acyltransferase alpha (AGPAT1, Q99943); Diacylglycerol O-acyltransferase 1 (DGAT1, O75907); Phosphatidate phosphatase LPIN1 (LPIN1, Q14693)

## Metabolites
Coenzyme A; DG(20:0/15:0/0:0); Decanoyl-CoA; Dihydroxyacetone phosphate; Eicosanoyl-CoA; Glycerol 3-phosphate; Hydrogen Ion; LPA(20:0/0:0); NAD; NADH; PA(20:0/15:0); Pentadecanoyl-CoA; Phosphate; TG(20:0/15:0/10:0); Water

## Reactions
1. NADH + Dihydroxyacetone phosphate + Hydrogen Ion => NAD + Glycerol 3-phosphate; enzyme: Glycerol-3-phosphate dehydrogenase [NAD(+)], cytoplasmic (GPD1)
2. Eicosanoyl-CoA + Glycerol 3-phosphate => Coenzyme A + LPA(20:0/0:0); enzyme: Glycerol-3-phosphate acyltransferase 1, mitochondrial (GPAM)
3. LPA(20:0/0:0) + Pentadecanoyl-CoA => Coenzyme A + PA(20:0/15:0); enzyme: 1-acyl-sn-glycerol-3-phosphate acyltransferase alpha (AGPAT1)
4. Water + PA(20:0/15:0) => DG(20:0/15:0/0:0) + Phosphate; enzyme: Phosphatidate phosphatase LPIN1 (LPIN1)
5. DG(20:0/15:0/0:0) + Decanoyl-CoA => Coenzyme A + TG(20:0/15:0/10:0); enzyme: Diacylglycerol O-acyltransferase 1 (DGAT1)

## Linked pathways
Glycolysis via Dihydroxyacetone phosphate

## References
PMID 18238778, PMID 21873652, PMID 16214399, PMID 8944226, PMID 24549054, PMID 7772607, PMID 14702039, PMID 17974005